A KEGG organism pathway
Organism: Rickettsia prowazekii RpGvF24 (Prokaryotes > Bacteria > Alphaproteobacteria > Rickettsia)
Derived from the reference map by orthology, which does not show that the pathway is active here.

Reactions:
- L-Aspartate => 4-Phospho-L-aspartate. ATP + L-Aspartate <=> ADP + 4-Phospho-L-aspartate (R00480, EC 2.7.2.4). Catalysed by aspartate kinase: MA7_03640.
- Pyruvate + L-Aspartate 4-semialdehyde => (2S,4S)-4-Hydroxy-2,3,4,5-tetrahydrodipicolinate. L-Aspartate 4-semialdehyde + Pyruvate <=> (2S,4S)-4-Hydroxy-2,3,4,5-tetrahydrodipicolinate + H2O (R10147, EC 4.3.3.7). Catalysed by 4-hydroxy-tetrahydrodipicolinate synthase: MA7_02080.
- (2S,4S)-4-Hydroxy-2,3,4,5-tetrahydrodipicolinate => 2,3,4,5-Tetrahydrodipicolinate. 2,3,4,5-Tetrahydrodipicolinate + NAD+ + H2O <=> (2S,4S)-4-Hydroxy-2,3,4,5-tetrahydrodipicolinate + NADH + H+ (R04198, EC 1.17.1.8). Catalysed by 4-hydroxy-tetrahydrodipicolinate reductase: MA7_00715.
- (2S,4S)-4-Hydroxy-2,3,4,5-tetrahydrodipicolinate => 2,3,4,5-Tetrahydrodipicolinate. 2,3,4,5-Tetrahydrodipicolinate + NADP+ + H2O <=> (2S,4S)-4-Hydroxy-2,3,4,5-tetrahydrodipicolinate + NADPH + H+ (R04199, EC 1.17.1.8). Catalysed by 4-hydroxy-tetrahydrodipicolinate reductase: MA7_00715.

Other genes on the map:
- MA7_01535: aspartate-semialdehyde dehydrogenase [K00133; EC 1.2.1.11]

The pathway described above: Monobactam biosynthesis - Rickettsia prowazekii RpGvF24
KEGG pathway rpv00261
Class: Metabolism > Biosynthesis of other secondary metabolites

Monobactams are beta-lactam antibiotics containing a monocyclic beta-lactam nucleus, which is structurally different from penicillin and cephalosporin core structures with another fused ring. This diagram shows biosynthesis of nocardicin A, a naturally occurring monobactam, via the pentapeptide formed by condensation of L-4-hydroxyphenylglycine (L-pHPG), L-arginine and L-serine. Other naturally occurring monobactams are also shown but the biosynthetic pathway is not yet fully characterized. Sulfazecin and other 3-aminomonobactamic acid derivatives are derived from serine or threonine, and tabtoxinine-beta-lactam is a phytotoxin. Aztreonam, a synthetic monobactam originally isolated as SQ 26,180 from Chromobacterium violaceum, is the first clinically used monobactam.
